One subsystem of BP (cumbof/muODE), a genome-scale metabolic model of an organism or community that the file does not name: 5 reactions and 4 genes.

1. L-methionine methanethiol-lyase (deaminating;2-oxobutanoate-forming), EC 4.4.1.11
   H2O + L-Methionine → NH3 + MTTL + 2-Oxobutyrate  (cytosol)
   Genes: ABXX02000001_1_159 or ABXX02000001_1_94 or ABXX02000007_1_46

2. Selenomethionine methanethiol-lyase (deaminating), EC 4.4.1.1
   H2O + Selenomethionine ⇌ NH3 + 2-Oxobutyrate + Methaneselenol  (cytosol)
   Genes: ABXX02000001_1_159 or ABXX02000001_1_94 or ABXX02000003_1_23 or ABXX02000007_1_46

3. L-methionine methanethiol-lyase, EC 4.4.1.11
   L-Methionine ⇌ MTTL + 2-Aminobut-2-enoate  (cytosol)
   Genes: ABXX02000001_1_159 or ABXX02000001_1_94 or ABXX02000007_1_46

4. 2-Aminobut-2-enoate aminohydrolase (spontaneous), EC 4.4.1.1
   H2O + 2-Aminobut-2-enoate → NH3 + 2-Oxobutyrate  (cytosol)
   Genes: ABXX02000001_1_159 or ABXX02000001_1_94 or ABXX02000003_1_23 or ABXX02000007_1_46

5. 2-iminopropanoate deaminase, EC 3.5.99.10
   H2O + 2-iminiopropanoate → Pyruvate + NH3  (cytosol)

Subsystem: L-methionine degradation II